De Novo Triacylglycerol Biosynthesis TG(18:0/15:0/20:1(11Z)) (PW170148)

Organism: Rattus norvegicus
Category: Metabolic
Propagated by homology from PW019146

Reactions among these elements:
1. Dihydroxyacetone phosphate + NADH => Glycerol 3-phosphate + NAD; catalyst: Glycerol-3-phosphate dehydrogenase [NAD(+)], cytoplasmic
2. Stearoyl-CoA + Glycerol 3-phosphate => Coenzyme A + LysoPA(18:0/0:0); catalyst: Glycerol-3-phosphate acyltransferase (Gpat2), glycerol-3-phosphate acyltransferase
3. LysoPA(18:0/0:0) + Pentadecanoyl-CoA => Coenzyme A + PA(18:0/15:0); catalyst: 1-Acyl-sn-glycerol-3-phosphate acyltransferase
4. PA(18:0/15:0) + Water => DG(18:0/15:0/0:0) + Phosphate; catalyst: Phosphatidate phosphatase
5. DG(18:0/15:0/0:0) + Gondoyl-CoA => TG(18:0/15:0/20:1(11Z)) + Coenzyme A; catalyst: Diacylglycerol O-acyltransferase

Proteins:
Glycerol-3-phosphate dehydrogenase [NAD(+)], cytoplasmic (Gpd1, Q5I0F4)

Metabolites:
Coenzyme A; DG(18:0/15:0/0:0); Dihydroxyacetone phosphate; Glycerol 3-phosphate; Gondoyl-CoA; Hydrogen Ion; LysoPA(18:0/0:0); NAD; NADH; PA(18:0/15:0); Pentadecanoyl-CoA; Phosphate; Stearoyl-CoA; TG(18:0/15:0/20:1(11Z)); Water

Summary:
A triglyceride (TG, triacylglycerol, TAG, or triacylglyceride) is an ester derived from glycerol and three fatty acids. Triglycerides are the main constituents of body fat in humans and other animals, as well as vegetable fat. They are also present in the blood to enable the bidirectional transference of adipose fat and blood glucose from the liver, and are a major component of human skin oils. (Wikipedia) De novo biosynthesis of triglycerides is also known as the phosphatidic acid pathway, and it is mainly associated with the liver and adipose tissue. All membrane-localized enzymes are coloured dark green in the image. First, dihydroxyacetone phosphate (or glycerone phosphate) from glycolysis is used by the cytosolic enzyme glycerol-3-phosphate dehydrogenase [NAD(+)] to synthesize sn-glycerol 3-phosphate. Second, the mitochondrial outer membrane enzyme glycerol-3-phosphate acyltransferase esterifies an acyl-group to the sn-1 position of sn-glycerol 3-phosphate to form 1-acyl-sn-glycerol 3-phosphate (lysophosphatidic acid or LPA). The next three steps are localized to the endoplasmic reticulum membrane. The enzyme 1-acyl-sn-glycerol-3-phosphate acyltransferase converts LPA into phosphatidic acid (1,2-diacyl-sn-glycerol 3-phosphate) by esterifying an acyl-group to the sn-2 position of the glycerol backbone. Next, magnesium-dependent phosphatidate phosphatase catalyzes the conversion of phosphatidic acid into diacylglycerol. Last, the enzyme diacylglycerol O-acyltransferase synthesizes triacylglycerol from diacylglycerol and a fatty acyl-CoA.